Pyruvate metabolism in Veillonella parvula (strain ATCC 10790 / DSM 2008 / JCM 12972 / Te3)
Subsystem of Path2Models BMID000000141083, a genome-scale metabolic model of Veillonella parvula (strain ATCC 10790 / DSM 2008 / JCM 12972 / Te3). It holds 38 reactions and 42 genes.
The model assigns no subsystems; reactions are grouped by the KEGG pathway of their KEGG reaction, so a group may be only a fragment of its pathway. Arrows are two-way because the pipeline did not curate directions.

1. Acetyl-CoA:acetyl-CoA C-acetyltransferase, EC 2.3.1.16, 2.3.1.9
   CoA + acetoacetyl-CoA(4-) <=> 2 acetyl-CoA(4-)  (intracellular)
   Genes: Vpar_0651
   KEGG R00238

2. acetyl-CoA:3-methyl-2-oxobutanoate C-acetyltransferase (thioester-hydrolysing, carboxymethyl-forming), EC 2.3.3.13, 4.1.3.12
   H2O + acetyl-CoA(4-) + 3-methyl-2-oxobutanoate <=> H(+) + CoA + (2S)-2-isopropylmalate(2-)  (intracellular)
   Genes: Vpar_0094 or MetaCyc_GHOS_97_MONOMER
   KEGG R01213

3. acetyl-CoA:phosphate acetyltransferase, EC 2.3.1.8
   CoA + acetyl phosphate(2-) <=> acetyl-CoA(4-) + phosphate  (intracellular)
   Genes: Vpar_1716 or MetaCyc_GHOS_1780_MONOMER
   KEGG R00230

4. Acetyl-CoA:formate C-acetyltransferase, EC 1.97.1.4, 2.3.1.54
   CoA + pyruvate <=> acetyl-CoA(4-) + formate  (intracellular)
   Genes: Vpar_0255 or Vpar_0470 or MetaCyc_GHOS_258_MONOMER or MetaCyc_GHOS_259_MONOMER
   KEGG R00212

5. pyruvate:ferredoxin 2-oxidoreductase (CoA-acetylating), EC 1.2.7.-, 1.2.7.1
   H(+) + CO(2) + reduced ferredoxin + acetyl-CoA(4-) <=> CoA + oxidized ferredoxin + pyruvate  (intracellular)
   Genes: Vpar_0255 or Vpar_0470 or Vpar_1390 or MetaCyc_GHOS_1435_MONOMER or MetaCyc_GHOS_1514_MONOMER
   KEGG R01196

6. (S)-Lactate:NAD+ oxidoreductase, EC 1.1.1.27
   H(+) + NADH(2-) + pyruvate <=> (S)-lactate + NAD(+)  (intracellular)
   Genes: Vpar_0498 or MetaCyc_GHOS_515_MONOMER or MetaCyc_GHOS_1657_MONOMER
   KEGG R00703

7. (S)-Lactate:ferricytochrome-c 2-oxidoreductase, EC 1.1.2.3
   2 H(+) + pyruvate + 2 ferrocytochrome c <=> (S)-lactate + 2 ferricytochrome c  (intracellular)
   Genes: Vpar_0498
   KEGG R00196

8. (S)-Lactate:oxaloacetate oxidoreductase, EC 1.1.99.7
   pyruvate + (S)-malate <=> (S)-lactate + oxaloacetate  (intracellular)
   Genes: Vpar_0498
   KEGG R01447

9. (S)-lactaldehyde:NAD+ oxidoreductase, EC 1.2.1.-, 1.2.1.21, 1.2.1.22
   H2O + (S)-lactaldehyde + NAD(+) <=> 2 H(+) + NADH(2-) + (S)-lactate  (intracellular)
   KEGG R01446

10. enzyme N6-(dihydrolipoyl)lysine:NAD+ oxidoreductase, EC 1.8.1.4
   H(+) + NADH(2-) + Enzyme N6-(lipoyl)lysine <=> dihydrolipoylprotein + NAD(+)  (intracellular)
   Genes: Vpar_0470 or Vpar_1460 or Vpar_1461
   KEGG R07618

11. acetyl-CoA:enzyme N6-(dihydrolipoyl)lysine S-acetyltransferase, EC 2.3.1.12
   dihydrolipoylprotein + acetyl-CoA(4-) <=> CoA + [Dihydrolipoyllysine-residue acetyltransferase] S-acetyldihydrolipoyllysine  (intracellular)
   Genes: Vpar_0470
   KEGG R02569

12. R03270, EC 1.2.4.1
   H(+) + [Dihydrolipoyllysine-residue acetyltransferase] S-acetyldihydrolipoyllysine + Thiamine diphosphate <=> 2-Hydroxyethyl-ThPP + Enzyme N6-(lipoyl)lysine  (intracellular)
   Genes: Vpar_0470
   KEGG R03270

13. pyruvate:thiamin diphosphate acetaldehydetransferase (decarboxylating), EC 1.2.4.1, 2.2.1.6, 4.1.1.1
   H(+) + H(+) + pyruvate + Thiamine diphosphate <=> CO(2) + 2-Hydroxyethyl-ThPP  (intracellular)
   Genes: Vpar_1438 or Vpar_1439 or Vpar_0470
   KEGG R00014

14. ATP:oxaloacetate carboxy-lyase (transphosphorylating;phosphoenolpyruvate-forming), EC 4.1.1.49
   CO(2) + ADP + phosphoenolpyruvate <=> ATP + oxaloacetate  (intracellular)
   Genes: Vpar_0207 or MetaCyc_GHOS_211_MONOMER
   KEGG R00341

15. Pyruvate:carbon-dioxide ligase (ADP-forming), EC 6.4.1.1
   pyruvate + ATP + bicarbonate <=> H(+) + oxaloacetate + ADP + phosphate  (intracellular)
   Genes: Vpar_0752 or Vpar_0396 or MetaCyc_GHOS_773_MONOMER
   KEGG R00344

16. oxaloacetate carboxy-lyase (pyruvate-forming), EC 1.1.1.38, 1.1.1.40, 4.1.1.-, 4.1.1.3
   H(+) + oxaloacetate <=> CO(2) + pyruvate  (intracellular)
   Genes: Vpar_0396 or Vpar_0752
   KEGG R00217, R00219

17. (S)-malate:NAD+ oxidoreductase (decarboxylating), EC 1.1.1.38, 1.1.1.39, 1.1.1.40, 4.1.1.3
   NAD(+) + (S)-malate <=> NADH(2-) + CO(2) + pyruvate  (intracellular)
   Genes: Vpar_0439 or MetaCyc_GHOS_515_MONOMER or MetaCyc_GHOS_1657_MONOMER
   KEGG R00214

18. pyruvate:ubiquinone oxidoreductase, EC 1.2.5.1
   H2O + pyruvate + Ubiquinone <=> CO(2) + acetate + Ubiquinol  (intracellular)
   Genes: Vpar_0955
   KEGG R03145

19. ATP:acetate phosphotransferase, EC 2.7.2.1, 2.7.2.15
   acetyl phosphate(2-) + ADP <=> acetate + ATP  (intracellular)
   Genes: Vpar_1231 or MetaCyc_GHOS_1263_MONOMER
   KEGG R00315

20. diphosphate:acetate phosphotransferase, EC 2.7.2.12
   acetyl phosphate(2-) + phosphate <=> diphosphate(3-) + acetate  (intracellular)
   Genes: Vpar_1231
   KEGG R00320

21. Acetate:CoA ligase (ADP-forming), EC 6.2.1.13
   CoA + acetate + ATP <=> acetyl-CoA(4-) + ADP + phosphate  (intracellular)
   KEGG R00229

22. acetaldehyde:NAD+ oxidoreductase (CoA-acetylating), EC 1.2.1.10
   H(+) + NADH(2-) + acetyl-CoA(4-) <=> CoA + acetaldehyde + NAD(+)  (intracellular)
   Genes: MetaCyc_GHOS_1427_MONOMER
   KEGG R00228

23. Acetaldehyde:NAD+ oxidoreductase, EC 1.17.1.4, 1.2.1.18, 1.2.1.19, 1.2.1.21, 1.2.1.22, 1.2.1.24, 1.2.1.28, 1.2.1.3, 1.2.1.31, 1.2.1.32, 1.2.1.36, 1.2.1.39, 1.2.1.41, 1.2.1.46, 1.2.1.47, 1.2.1.48, 1.2.1.5, 1.2.1.69, 1.2.1.8, 1.5.1.12
   H2O + acetaldehyde + NAD(+) <=> 2 H(+) + NADH(2-) + acetate  (intracellular)
   Genes: MetaCyc_GHOS_1427_MONOMER
   KEGG R00710

24. (S)-malate:NAD+ oxidoreductase, EC 1.1.1.299, 1.1.1.37, 1.1.1.38
   H(+) + NADH(2-) + oxaloacetate <=> NAD(+) + (S)-malate  (intracellular)
   KEGG R00342

25. (S)-malate hydro-lyase (fumarate-forming), EC 4.2.1.2
   H2O + fumarate(2-) <=> (S)-malate  (intracellular)
   Genes: Vpar_1528 or Vpar_1529 or Vpar_1657 or MetaCyc_GHOS_1558_MONOMER
   KEGG R01082

26. (S)-Malate:NADP+ oxidoreductase(oxaloacetate-decarboxylating), EC 1.1.1.38, 1.1.1.39, 1.1.1.40, 4.1.1.3
   CO(2) + pyruvate + NADPH <=> NADP(+) + (S)-malate  (intracellular)
   Genes: MetaCyc_GHOS_515_MONOMER or MetaCyc_GHOS_1657_MONOMER
   KEGG R00216

27. (S)-malate:NADP+ oxidoreductase, EC 1.1.1.299, 1.1.1.82
   H(+) + oxaloacetate + NADPH <=> NADP(+) + (S)-malate  (intracellular)
   Genes: MetaCyc_GHOS_515_MONOMER or MetaCyc_GHOS_1657_MONOMER
   KEGG R00343

28. (R)-Lactate:NAD+ oxidoreductase, EC 1.1.1.28
   H(+) + NADH(2-) + pyruvate <=> (R)-lactate + NAD(+)  (intracellular)
   Genes: MetaCyc_GHOS_254_MONOMER
   KEGG R00704

29. (R)-Lactaldehyde:NAD+ 2-oxidoreductase, EC 1.2.1.21, 1.2.1.23
   H2O + NAD(+) + (R)-lactaldehyde <=> 2 H(+) + NADH(2-) + (R)-lactate  (intracellular)
   KEGG R01735

30. diphosphate:oxaloacetate carboxy-lyase (transphosphorylating;phosphoenolpyruvate-forming), EC 4.1.1.38
   CO(2) + phosphoenolpyruvate + phosphate <=> diphosphate(3-) + oxaloacetate  (intracellular)
   Genes: MetaCyc_GHOS_211_MONOMER
   KEGG R00346

31. phosphate:oxaloacetate carboxy-lyase (adding phosphate;phosphoenolpyruvate-forming), EC 4.1.1.31
   H(+) + oxaloacetate + phosphate <=> CO(2) + H2O + phosphoenolpyruvate  (intracellular)
   Genes: Vpar_0207
   KEGG R00345

32. GTP:oxaloacetate carboxy-lyase (adding GTP;phosphoenolpyruvate-forming), EC 4.1.1.32
   H(+) + oxaloacetate + GTP <=> CO(2) + GDP(2-) + phosphoenolpyruvate  (intracellular)
   Genes: Vpar_0207 or MetaCyc_GHOS_211_MONOMER
   KEGG R00431

33. ITP:oxaloacetate carboxy-lyase (adding ITP; phosphoenolpyruvate-forming), EC 4.1.1.32, 4.1.1.49
   H(+) + CO(2) + phosphoenolpyruvate + IDP <=> ITP(3-) + oxaloacetate  (intracellular)
   Genes: Vpar_0207
   KEGG R00726

34. ATP:pyruvate 2-O-phosphotransferase, EC 2.7.1.40
   pyruvate + ATP <=> H(+) + ADP + phosphoenolpyruvate  (intracellular)
   Genes: Vpar_1405 or Vpar_0902 or Vpar_1061 or MetaCyc_GHOS_1450_MONOMER
   KEGG R00200

35. ATP:pyruvate,water phosphotransferase, EC 2.7.9.2
   H2O + pyruvate + ATP <=> 2 H(+) + AMP + phosphoenolpyruvate + phosphate  (intracellular)
   Genes: Vpar_1061 or Vpar_1405 or MetaCyc_GHOS_1090_MONOMER
   KEGG R00199

36. NTP:pyruvate O2-phosphotransferase, EC 2.7.1.40
   pyruvate + ribonucleoside triphosphate <=> ribonucleoside diphosphate + phosphoenolpyruvate  (intracellular)
   Genes: Vpar_1405 or Vpar_1061
   KEGG R02320

37. (R)-S-Lactoylglutathione methylglyoxal-lyase (isomerizing), EC 4.4.1.5
   methylglyoxal + glutathione <=> (R)-S-lactoylglutathionate(1-)  (intracellular)
   Genes: Vpar_1373
   KEGG R02530

38. Succinate:ubiquinone oxidoreductase, EC 1.3.5.1
   succinate(2-) + Ubiquinone <=> Ubiquinol + fumarate(2-)  (intracellular)
   Genes: Vpar_1704 or Vpar_1705
   KEGG R02164

Genes: Vpar_0498, MetaCyc_GHOS_515_MONOMER, MetaCyc_GHOS_1657_MONOMER, Vpar_1405, Vpar_0902, Vpar_1061, MetaCyc_GHOS_1450_MONOMER, Vpar_0470, Vpar_1460, Vpar_1461, Vpar_0207, MetaCyc_GHOS_211_MONOMER, Vpar_1528, Vpar_1529, Vpar_1657, MetaCyc_GHOS_1558_MONOMER, Vpar_0752, Vpar_0396, MetaCyc_GHOS_773_MONOMER, Vpar_0651, Vpar_0094, MetaCyc_GHOS_97_MONOMER, Vpar_1716, MetaCyc_GHOS_1780_MONOMER, Vpar_1231, MetaCyc_GHOS_1263_MONOMER, MetaCyc_GHOS_1090_MONOMER, Vpar_1373, Vpar_0439, Vpar_0255, MetaCyc_GHOS_258_MONOMER, MetaCyc_GHOS_259_MONOMER, Vpar_0955, Vpar_1438, Vpar_1439, Vpar_1390, MetaCyc_GHOS_1435_MONOMER, MetaCyc_GHOS_1514_MONOMER, Vpar_1704, Vpar_1705, MetaCyc_GHOS_254_MONOMER, MetaCyc_GHOS_1427_MONOMER